Pathway: Metabolic pathways - Methylotenera mobilis (part 6 of 6)
KEGG pathway mmb01100
Organism: Methylotenera mobilis (Prokaryotes > Bacteria > Betaproteobacteria > Methylotenera)
Projected from a reference pathway through KEGG orthologs, so not all of it need apply to this organism.

Further reactions:
- Undecaprenyl-diphospho-N-acetylmuramoyl-L-alanyl-D-glutamyl-meso-2,6-diaminopimeloyl-D-alanyl-D-alanine <=> Undecaprenyl-diphospho-N-acetylmuramoyl-(N-acetylglucosamine)-L-alanyl-D-glutamyl-meso-2,6-diaminopimeloyl-D-alanyl-D-alanine. Undecaprenyl-diphospho-N-acetylmuramoyl-L-alanyl-D-glutamyl-meso-2,6-diaminopimeloyl-D-alanyl-D-alanine + UDP-N-acetyl-alpha-D-glucosamine <=> Undecaprenyl-diphospho-N-acetylmuramoyl-(N-acetylglucosamine)-L-alanyl-D-glutamyl-meso-2,6-diaminopimeloyl-D-alanyl-D-alanine + UDP (R05032, EC 2.4.1.227). Catalysed by UDP-N-acetylglucosamine--N-acetylmuramyl-(pentapeptide) pyrophosphoryl-undecaprenol N-acetylglucosamine transferase: Mmol_2004.
- Cellulose <=> Cellodextrin. Cellulose + H2O <=> Cellulose + Cellodextrin (R11307, EC 3.2.1.4). Catalysed by endoglucanase: Mmol_1786.
- Cellodextrin <=> Cellobiose (R11308, EC 3.2.1.4). Catalysed by endoglucanase: Mmol_1786.
- O-Succinyl-L-homoserine <=> L-Homocysteine. O-Succinyl-L-homoserine + Hydrogen sulfide <=> L-Homocysteine + Succinate (R01288, EC 2.5.1.-). Catalysed by O-succinylhomoserine sulfhydrylase: Mmol_0987.
- 3-Hydroxyanthranilate <=> Cinnavalininate. 2 3-Hydroxyanthranilate + 4 Oxygen <=> Cinnavalininate + 2 Superoxide + 2 Hydrogen peroxide + 2 H+ (R02670, EC 1.11.1.21, 1.11.1.6). Catalysed by catalase: Mmol_0097; catalase-peroxidase: Mmol_0150.
- Nicotinate D-ribonucleotide <=> Nicotinate D-ribonucleoside. Nicotinate D-ribonucleotide + H2O <=> Nicotinate D-ribonucleoside + Orthophosphate (R03346, EC 3.1.3.5). Catalysed by 5'/3'-nucleotidase: Mmol_0739.
- NAD+ <=> NADP+. ATP + NAD+ <=> ADP + NADP+ (R00104, EC 2.7.1.23). Catalysed by NAD+ kinase: Mmol_1712.
- dGDP <=> dGTP. dGTP + Pyruvate <=> dGDP + Phosphoenolpyruvate (R01858, EC 2.7.1.40). Catalysed by pyruvate kinase: Mmol_1977.
- dGDP <=> dGMP. ATP + dGMP <=> ADP + dGDP (R02090, EC 2.7.4.8). Catalysed by guanylate kinase: Mmol_0183.
- dCDP <=> dCMP. ATP + dCMP <=> ADP + dCDP (R01665, EC 2.7.4.25). Catalysed by CMP/dCMP kinase: Mmol_1517.
- L-Alanine <=> Pyruvate. L-Alanine + NAD+ + H2O <=> Pyruvate + Ammonia + NADH + H+ (R00396, EC 1.4.1.1). Catalysed by alanine dehydrogenase: Mmol_1421.
- L-Alanine <=> D-Alanine (R00401, EC 5.1.1.1). Catalysed by alanine racemase: Mmol_1180.
- Formylmethanofuran <=> Formate. Formylmethanofuran + H2O <=> Formate + Methanofuran (R08060, EC 1.2.7.12). Catalysed by formylmethanofuran dehydrogenase subunit A: Mmol_0861; formylmethanofuran dehydrogenase subunit B: Mmol_0862; formylmethanofuran dehydrogenase subunit C: Mmol_0858.
- Formate <=> CO2. Formate + NAD+ <=> H+ + CO2 + NADH (R00519, EC 1.17.1.9). Catalysed by formate dehydrogenase major subunit: Mmol_2033; formate dehydrogenase iron-sulfur subunit: Mmol_2034; formate dehydrogenase subunit delta: Mmol_2031; formate dehydrogenase subunit gamma: Mmol_2035.
- 5,10-Methenyltetrahydromethanopterin <=> 5,10-Methylenetetrahydromethanopterin. 5,10-Methylenetetrahydromethanopterin + NADP+ <=> 5,10-Methenyltetrahydromethanopterin + NADPH (R08059, EC 1.5.1.-). Catalysed by methylene-tetrahydromethanopterin dehydrogenase: Mmol_1346.
- Indole <=> L-Tryptophan. L-Serine + Indole <=> L-Tryptophan + H2O (R00674, EC 4.2.1.20). Catalysed by tryptophan synthase alpha chain: Mmol_0981; tryptophan synthase beta chain: Mmol_0980.
- O-Phospho-L-serine <=> L-Cysteine. O-Phospho-L-serine + Hydrogen sulfide <=> L-Cysteine + Orthophosphate (R07274, EC 2.5.1.47). Catalysed by cysteine synthase: Mmol_0796.
- Thymine <=> Thymidine. Thymidine + Orthophosphate <=> Thymine + 2-Deoxy-D-ribose 1-phosphate (R01570, EC 2.4.2.2). Catalysed by purine/pyrimidine-nucleoside phosphorylase: Mmol_0969.
- dTTP <=> dTMP. dTTP + H2O <=> dTMP + Diphosphate (R11323, EC 3.6.1.-). Catalysed by nucleoside triphosphate pyrophosphatase: Mmol_0626.
- Thymidine <=> dTMP. dTMP + H2O <=> Thymidine + Orthophosphate (R01569, EC 3.1.3.5). Catalysed by 5'/3'-nucleotidase: Mmol_0739.
- 7,8-Diaminononanoate <=> 8-Amino-7-(carboxyamino)nonanoate. 7,8-Diaminononanoate + CO2 <=> 8-Amino-7-(carboxyamino)nonanoate (R12933, EC 6.3.3.3). Catalysed by dethiobiotin synthetase: Mmol_0576.
- Biotin <=> Biotinyl-5'-AMP. ATP + Biotin <=> Diphosphate + Biotinyl-5'-AMP (R01074, EC 6.3.4.15). Catalysed by BirA family transcriptional regulator, biotin operon repressor / biotin---[acetyl-CoA-carboxylase] ligase: Mmol_0661.
- Biotinyl-5'-AMP <=> Holo-[carboxylase]. Biotinyl-5'-AMP + Apo-[carboxylase] <=> AMP + Holo-[carboxylase] (R05145, EC 6.3.4.15). Catalysed by BirA family transcriptional regulator, biotin operon repressor / biotin---[acetyl-CoA-carboxylase] ligase: Mmol_0661.
- HCO3- <=> CO2. HCO3- + H+ <=> CO2 + H2O (R10092, EC 4.2.1.1). Catalysed by carbonic anhydrase: Mmol_1679; carbonic anhydrase: Mmol_1367.
- Maltose <=> D-Glucose. Amylose + n D-Glucose <=> n Maltose (R05196, EC 2.4.1.25). Catalysed by 4-alpha-glucanotransferase: Mmol_0831.
- S-Adenosyl-L-homocysteine <=> S-Inosyl-L-homocysteine. S-Adenosyl-L-homocysteine + H2O <=> S-Inosyl-L-homocysteine + Ammonia (R00193, EC 3.5.4.28). Catalysed by 5-methylthioadenosine/S-adenosylhomocysteine deaminase: Mmol_0901.
- 7,8-Dihydrobiopterin <=> Biopterin. 7,8-Dihydrobiopterin + NADP+ <=> Biopterin + NADPH + H+ (R12644, EC 1.5.1.33). Catalysed by pteridine reductase: Mmol_0291.
- Tetrahydrobiopterin <=> Biopterin. Tetrahydrobiopterin + 2 NADP+ <=> Biopterin + 2 NADPH + 2 H+ (R01812, EC 1.5.1.33). Catalysed by pteridine reductase: Mmol_0291.
- 4a-Hydroxytetrahydrobiopterin <=> Dihydrobiopterin. 4a-Hydroxytetrahydrobiopterin <=> Dihydrobiopterin + H2O (R04734, EC 4.2.1.96). Catalysed by 4a-hydroxytetrahydrobiopterin dehydratase: Mmol_1331.
- Tetrahydrobiopterin <=> 7,8-Dihydrobiopterin. Tetrahydrobiopterin + NADP+ <=> 7,8-Dihydrobiopterin + NADPH + H+ (R11765, EC 1.5.1.3, 1.5.1.33). Catalysed by dihydrofolate reductase: Mmol_1530; pteridine reductase: Mmol_0291.
- O-Acetyl-L-serine <=> S-Sulfo-L-cysteine. O-Acetyl-L-serine + Thiosulfate <=> S-Sulfo-L-cysteine + Acetate (R03132, EC 2.5.1.144). Catalysed by S-sulfo-L-cysteine synthase (O-acetyl-L-serine-dependent): Mmol_0705.
- Reduced FMN <=> FMN. Reduced FMN + NADP+ <=> FMN + NADPH + H+ (R05706, EC 1.5.1.38). Catalysed by FMN reductase: Mmol_0099.
- Reduced FMN <=> Dimethylbenzimidazole. Reduced FMN + Oxygen <=> Dimethylbenzimidazole + D-Erythrose 4-phosphate + H2O (R09083, EC 1.13.11.79). Catalysed by 5,6-dimethylbenzimidazole synthase: Mmol_0273.
- Methylamine <=> Formaldehyde. Methylamine + H2O + 2 Amicyanin <=> Formaldehyde + Ammonia + 2 Reduced amicyanin + 2 H+ (R00606, EC 1.4.9.1). Catalysed by methylamine dehydrogenase light chain: Mmol_1572; methylamine dehydrogenase heavy chain: Mmol_1575.
- 5,6,7,8-Tetrahydromethanopterin + Formaldehyde <=> 5,10-Methylenetetrahydromethanopterin. 5,6,7,8-Tetrahydromethanopterin + Formaldehyde <=> 5,10-Methylenetetrahydromethanopterin + H2O (R08058, EC 4.2.1.147). Catalysed by 5,6,7,8-tetrahydromethanopterin hydro-lyase: Mmol_0024, Mmol_1253, Mmol_2056.
- Molybdoenzyme molybdenum cofactor <=> Guanylyl molybdenum cofactor. Molybdoenzyme molybdenum cofactor + GTP <=> Guanylyl molybdenum cofactor + Diphosphate (R11581, EC 2.7.7.77). Catalysed by molybdenum cofactor guanylyltransferase: Mmol_2037.
- Molybdoenzyme molybdenum cofactor <=> Cytidylyl molybdenum cofactor. Molybdoenzyme molybdenum cofactor + CTP <=> Cytidylyl molybdenum cofactor + Diphosphate (R11582, EC 2.7.7.76). Catalysed by molybdenum cofactor cytidylyltransferase: Mmol_1772.
- Propanoate <=> Propanoyl-CoA. ATP + Propanoate + CoA <=> AMP + Diphosphate + Propanoyl-CoA (R00925, EC 6.2.1.1). Catalysed by acetyl-CoA synthetase: Mmol_0763, Mmol_1379.
- myo-Inositol 4-phosphate <=> myo-Inositol. myo-Inositol 4-phosphate + H2O <=> myo-Inositol + Orthophosphate (R01186, EC 3.1.3.25). Catalysed by myo-inositol-1(or 4)-monophosphatase: Mmol_1667.
- Glycerone <=> Glycerone phosphate. Phosphoenolpyruvate + Glycerone <=> Pyruvate + Glycerone phosphate (R01012, EC 2.7.1.121). Catalysed by phosphoenolpyruvate---glycerone phosphotransferase subunit DhaK: Mmol_1376; phosphoenolpyruvate---glycerone phosphotransferase subunit DhaL: Mmol_1375.
- 3'-Phosphoadenylyl sulfate <=> Adenylyl sulfate. 3'-Phosphoadenylyl sulfate + H2O <=> Adenylyl sulfate + Orthophosphate (R00508, EC 3.1.3.7). Catalysed by 3'(2'), 5'-bisphosphate nucleotidase: Mmol_1086.
- sn-Glycerol 3-phosphate <=> Glycerone phosphate. sn-Glycerol 3-phosphate + NAD+ <=> Glycerone phosphate + NADH + H+ (R00842, EC 1.1.1.94). Catalysed by glycerol-3-phosphate dehydrogenase (NAD(P)+): Mmol_0569.
- sn-Glycerol 3-phosphate <=> Glycerone phosphate. sn-Glycerol 3-phosphate + NADP+ <=> Glycerone phosphate + NADPH + H+ (R00844, EC 1.1.1.94). Catalysed by glycerol-3-phosphate dehydrogenase (NAD(P)+): Mmol_0569.
- sn-Glycerol 3-phosphate <=> 1-Acyl-sn-glycerol 3-phosphate. Acyl phosphate + sn-Glycerol 3-phosphate <=> 1-Acyl-sn-glycerol 3-phosphate + Orthophosphate (R12241, EC 2.3.1.275). Catalysed by acyl phosphate:glycerol-3-phosphate acyltransferase: Mmol_2067.
- 1,2-Diacyl-sn-glycerol <=> Phosphatidate. ATP + 1,2-Diacyl-sn-glycerol <=> ADP + Phosphatidate (R02240, EC 2.7.1.107). Catalysed by diacylglycerol kinase (ATP): Mmol_2199.
- 1,2-Diacyl-sn-glycerol <=> 1,2-Diacyl-3-alpha-D-glucosyl-sn-glycerol. UDP-glucose + 1,2-Diacyl-sn-glycerol <=> UDP + 1,2-Diacyl-3-alpha-D-glucosyl-sn-glycerol (R10850, EC 2.4.1.337). Catalysed by 1,2-diacylglycerol 3-alpha-glucosyltransferase: Mmol_1695.
- Phosphatidylglycerophosphate <=> Phosphatidylglycerol. Phosphatidylglycerophosphate + H2O <=> Phosphatidylglycerol + Orthophosphate (R02029, EC 3.1.3.27). Catalysed by phosphatidylglycerophosphatase A: Mmol_1900.
- CDP-diacylglycerol + Phosphatidylglycerol <=> Cardiolipin. Phosphatidylglycerol + CDP-diacylglycerol <=> Cardiolipin + CMP (R02030, EC 2.7.8.41). Catalysed by cardiolipin synthase (CMP-forming): Mmol_0776.
- Cardiolipin <=> Phosphatidylglycerol. 2 Phosphatidylglycerol <=> Cardiolipin + Glycerol (R07390, EC 2.7.8.-). Catalysed by cardiolipin synthase A/B: Mmol_0854.
- D-Glucose 6-phosphate <=> D-Glucose. ATP + D-Glucose <=> ADP + D-Glucose 6-phosphate (R00299, EC 2.7.1.2). Catalysed by glucokinase: Mmol_0832.
- D-Glucose 6-phosphate <=> D-Fructose 6-phosphate (R00771, EC 5.3.1.9). Catalysed by glucose-6-phosphate isomerase: Mmol_0827.
- Cys-Gly <=> Glycine + L-Cysteine. Cys-Gly + H2O <=> L-Cysteine + Glycine (R00899, EC 3.4.11.1, 3.4.11.2). Catalysed by leucyl aminopeptidase: Mmol_2205; aminopeptidase N: Mmol_1694.
- Glutathione <=> R-S-Glutathione. RX + Glutathione <=> Halide + R-S-Glutathione (R03522, EC 2.5.1.18). Catalysed by glutathione S-transferase: Mmol_1943.
- R-S-Cysteinylglycine <=> S-Substituted L-cysteine. R-S-Cysteinylglycine + H2O <=> S-Substituted L-cysteine + Glycine (R04951, EC 3.4.11.1, 3.4.11.2). Catalysed by leucyl aminopeptidase: Mmol_2205; aminopeptidase N: Mmol_1694.
- Glutathione disulfide <=> Glutathione. Hydrogen peroxide + 2 Glutathione <=> Glutathione disulfide + 2 H2O (R00274, EC 1.11.1.9). Catalysed by glutathione peroxidase: Mmol_1350.
- L-Fuculose 1-phosphate <=> Glycerone phosphate. L-Fuculose 1-phosphate <=> Glycerone phosphate + (S)-Lactaldehyde (R02262, EC 4.1.2.17). Catalysed by L-fuculose-phosphate aldolase: Mmol_1554.
- Peptide <=> L-Proline. Peptide + H2O <=> L-Proline + Peptide (R00135, EC 3.4.11.5). Catalysed by proline iminopeptidase: Mmol_2050.
- 4-Hydroxy-2-oxoglutarate <=> Glyoxylate. 4-Hydroxy-2-oxoglutarate <=> Pyruvate + Glyoxylate (R00470, EC 4.1.3.42). Catalysed by 2-dehydro-3-deoxyphosphogluconate aldolase / (4S)-4-hydroxy-2-oxoglutarate aldolase: Mmol_1726.
- L-Asparagine <=> L-Aspartate. ATP + L-Aspartate + L-Glutamine + H2O <=> AMP + Diphosphate + L-Asparagine + L-Glutamate (R00578, EC 6.3.5.4). Catalysed by asparagine synthase (glutamine-hydrolysing): Mmol_0913.
- ITP <=> IMP. ITP + H2O <=> IMP + Diphosphate (R00720, EC 3.6.1.66). Catalysed by XTP/dITP diphosphohydrolase: Mmol_0173.
- ITP <=> IDP. ATP + IDP <=> ADP + ITP (R00722, EC 2.7.4.6). Catalysed by nucleoside-diphosphate kinase: Mmol_0863.
- Ethanol <=> Acetaldehyde. Ethanol + NADP+ <=> Acetaldehyde + NADPH + H+ (R00746, EC 1.1.1.2). Catalysed by alcohol dehydrogenase (NADP+): Mmol_1813.
- ADP-ribose <=> D-Ribose 5-phosphate. ADP-ribose + H2O <=> AMP + D-Ribose 5-phosphate (R01054, EC 3.6.1.13, 3.6.1.-). Catalysed by ADP-ribose diphosphatase: Mmol_1591.
- Acyl-[acyl-carrier protein] <=> trans-2,3-Dehydroacyl-[acyl-carrier protein]. Acyl-[acyl-carrier protein] + NADP+ <=> trans-2,3-Dehydroacyl-[acyl-carrier protein] + NADPH + H+ (R01404, EC 1.3.1.10). Catalysed by enoyl-[acyl-carrier protein] reductase I: Mmol_1312.
- Cob(I)alamin <=> Cobamide coenzyme. ATP + Cob(I)alamin <=> Triphosphate + Cobamide coenzyme (R01492, EC 2.5.1.17). Catalysed by cob(I)alamin adenosyltransferase: Mmol_1882; cob(I)alamin adenosyltransferase: Mmol_0278.
- Deoxycytidine <=> dCMP. dCMP + H2O <=> Deoxycytidine + Orthophosphate (R01664, EC 3.1.3.5). Catalysed by 5'/3'-nucleotidase: Mmol_0739.
- (R)-S-Lactoylglutathione <=> (R)-Lactate. (R)-S-Lactoylglutathione + H2O <=> Glutathione + (R)-Lactate (R01736, EC 3.1.2.6). Catalysed by hydroxyacylglutathione hydrolase: Mmol_1307.
- O-Acetyl-L-homoserine <=> L-Homoserine. Acetyl-CoA + L-Homoserine <=> CoA + O-Acetyl-L-homoserine (R01776, EC 2.3.1.31). Catalysed by homoserine O-acetyltransferase/O-succinyltransferase: Mmol_2244.
- Nicotinamide-beta-riboside <=> Nicotinamide D-ribonucleotide. Nicotinamide D-ribonucleotide + H2O <=> Nicotinamide-beta-riboside + Orthophosphate (R02323, EC 3.1.3.5). Catalysed by 5'/3'-nucleotidase: Mmol_0739.
- Nicotinamide D-ribonucleotide <=> NAD+. ATP + Nicotinamide D-ribonucleotide <=> Diphosphate + NAD+ (R00137, EC 2.7.7.18). Catalysed by nicotinate-nucleotide adenylyltransferase: Mmol_0578.
- Nicotinamide D-ribonucleotide <=> Nicotinate D-ribonucleotide. Nicotinamide D-ribonucleotide + H2O <=> Nicotinate D-ribonucleotide + Ammonia (R02322, EC 3.5.1.42). Catalysed by nicotinamide-nucleotide amidase: Mmol_1901.
- Deoxyuridine <=> dUMP. dUMP + H2O <=> Deoxyuridine + Orthophosphate (R02102, EC 3.1.3.5). Catalysed by 5'/3'-nucleotidase: Mmol_0739.
- (R)-S-Lactoylglutathione <=> Methylglyoxal. (R)-S-Lactoylglutathione <=> Glutathione + Methylglyoxal (R02530, EC 4.4.1.5). Catalysed by lactoylglutathione lyase: Mmol_1746.
- beta-D-Fructose 6-phosphate <=> alpha-D-Glucose 6-phosphate. alpha-D-Glucose 6-phosphate <=> beta-D-Fructose 6-phosphate (R02740, EC 5.3.1.9). Catalysed by glucose-6-phosphate isomerase: Mmol_0827.
- 3-Oxoacyl-[acyl-carrier protein] <=> (3R)-3-Hydroxyacyl-[acyl-carrier protein]. (3R)-3-Hydroxyacyl-[acyl-carrier protein] + NADP+ <=> 3-Oxoacyl-[acyl-carrier protein] + NADPH + H+ (R02767, EC 1.1.1.100). Catalysed by 3-oxoacyl-[acyl-carrier protein] reductase: Mmol_1143.
- (3R)-3-Hydroxyacyl-[acyl-carrier protein] <=> trans-2,3-Dehydroacyl-[acyl-carrier protein]. (3R)-3-Hydroxyacyl-[acyl-carrier protein] <=> trans-2,3-Dehydroacyl-[acyl-carrier protein] + H2O (R10208, EC 4.2.1.59). Catalysed by 3-hydroxyacyl-[acyl-carrier protein] dehydratase / trans-2-decenoyl-[acyl-carrier protein] isomerase: Mmol_1540; 3-hydroxyacyl-[acyl-carrier-protein] dehydratase: Mmol_1157.
- UDP-N-acetylmuramoyl-L-alanine <=> UDP-N-acetylmuramoyl-L-alanyl-D-glutamate. ATP + UDP-N-acetylmuramoyl-L-alanine + D-Glutamate <=> ADP + Orthophosphate + UDP-N-acetylmuramoyl-L-alanyl-D-glutamate (R02783, EC 6.3.2.9). Catalysed by UDP-N-acetylmuramoylalanine--D-glutamate ligase: Mmol_2006.
- UDP-N-acetylmuramoyl-L-alanyl-gamma-D-glutamyl-L-lysine <=> UDPMurNAc(oyl-L-Ala-D-gamma-Glu-L-Lys-D-Ala-D-Ala). ATP + UDP-N-acetylmuramoyl-L-alanyl-gamma-D-glutamyl-L-lysine + D-Alanyl-D-alanine <=> ADP + Orthophosphate + UDPMurNAc(oyl-L-Ala-D-gamma-Glu-L-Lys-D-Ala-D-Ala) (R04573, EC 6.3.2.10). Catalysed by UDP-N-acetylmuramoyl-tripeptide--D-alanyl-D-alanine ligase: Mmol_2008.
- UDPMurNAc(oyl-L-Ala-D-gamma-Glu-L-Lys-D-Ala-D-Ala) <=> MurAc(oyl-L-Ala-D-gamma-Glu-L-Lys-D-Ala-D-Ala)-diphospho-undecaprenol. UDPMurNAc(oyl-L-Ala-D-gamma-Glu-L-Lys-D-Ala-D-Ala) + di-trans,poly-cis-Undecaprenyl phosphate <=> UMP + MurAc(oyl-L-Ala-D-gamma-Glu-L-Lys-D-Ala-D-Ala)-diphospho-undecaprenol (R05629, EC 2.7.8.13). Catalysed by phospho-N-acetylmuramoyl-pentapeptide-transferase: Mmol_2007.
- MurAc(oyl-L-Ala-D-gamma-Glu-L-Lys-D-Ala-D-Ala)-diphospho-undecaprenol <=> Undecaprenyl-diphospho-N-acetylmuramoyl-(N-acetylglucosamine)-L-alanyl-gamma-D-glutamyl-L-lysyl-D-alanyl-D-alanine. MurAc(oyl-L-Ala-D-gamma-Glu-L-Lys-D-Ala-D-Ala)-diphospho-undecaprenol + UDP-N-acetyl-alpha-D-glucosamine <=> Undecaprenyl-diphospho-N-acetylmuramoyl-(N-acetylglucosamine)-L-alanyl-gamma-D-glutamyl-L-lysyl-D-alanyl-D-alanine + UDP (R05662, EC 2.4.1.227). Catalysed by UDP-N-acetylglucosamine--N-acetylmuramyl-(pentapeptide) pyrophosphoryl-undecaprenol N-acetylglucosamine transferase: Mmol_2004.
- XTP <=> Xanthosine 5'-phosphate. XTP + H2O <=> Xanthosine 5'-phosphate + Diphosphate (R02720, EC 3.6.1.66). Catalysed by XTP/dITP diphosphohydrolase: Mmol_0173.
- Pantetheine <=> Pantetheine 4'-phosphate. ATP + Pantetheine <=> ADP + Pantetheine 4'-phosphate (R02971, EC 2.7.1.33). Catalysed by type III pantothenate kinase: Mmol_0660.
- UDP-N-acetylmuramoyl-L-alanine <=> UDP-N-acetylmuramate. ATP + UDP-N-acetylmuramate + L-Alanine <=> ADP + Orthophosphate + UDP-N-acetylmuramoyl-L-alanine (R03193, EC 6.3.2.8). Catalysed by UDP-N-acetylmuramate--alanine ligase: Mmol_2003.
- 3'-AMP <=> Adenosine. 3'-AMP + H2O <=> Adenosine + Orthophosphate (R01562, EC 3.1.3.6). Catalysed by 5'/3'-nucleotidase: Mmol_0739.
- 3'-UMP <=> Uridine. 3'-UMP + H2O <=> Uridine + Orthophosphate (R01877, EC 3.1.3.6). Catalysed by 5'/3'-nucleotidase: Mmol_0739.
- Carbamate <=> Carbamoyl phosphate. ATP + Carbamate <=> ADP + Carbamoyl phosphate (R01395, EC 6.3.5.5). Catalysed by carbamoyl-phosphate synthase large subunit: Mmol_1705; carbamoyl-phosphate synthase small subunit: Mmol_1706.
- L-Selenocysteine <=> L-Alanine + Hydrogen selenide. L-Selenocysteine + Reduced acceptor <=> Hydrogen selenide + L-Alanine + Acceptor (R03599, EC 4.4.1.16). Catalysed by cysteine desulfurase / selenocysteine lyase: Mmol_0800, Mmol_1126.
- Glutaminyl-tRNA <=> L-Glutamine. ATP + L-Glutamine + tRNA(Gln) <=> AMP + Diphosphate + Glutaminyl-tRNA (R03652, EC 6.1.1.18). Catalysed by glutaminyl-tRNA synthetase: Mmol_0662.
- Phylloquinone <=> Phylloquinol. Phylloquinone + NADH + H+ <=> Phylloquinol + NAD+ (R03816, EC 1.6.5.2). Catalysed by NAD(P)H dehydrogenase (quinone): Mmol_0742; NAD(P)H dehydrogenase (quinone): Mmol_0010, Mmol_0417.
- Glutaminyl-tRNA <=> L-Glutamyl-tRNA(Gln). Glutaminyl-tRNA + L-Glutamate + Orthophosphate + ADP <=> L-Glutamyl-tRNA(Gln) + L-Glutamine + ATP + H2O (R03905, EC 6.3.5.7). Catalysed by aspartyl-tRNA(Asn)/glutamyl-tRNA(Gln) amidotransferase subunit A: Mmol_2251; aspartyl-tRNA(Asn)/glutamyl-tRNA(Gln) amidotransferase subunit B: Mmol_2250; aspartyl-tRNA(Asn)/glutamyl-tRNA(Gln) amidotransferase subunit C: Mmol_2252.
- 3'-CMP <=> Cytidine. 3'-CMP + H2O <=> Cytidine + Orthophosphate (R02370, EC 3.1.3.6). Catalysed by 5'/3'-nucleotidase: Mmol_0739.
- Phenylpropanoate <=> cis-3-(Carboxy-ethyl)-3,5-cyclo-hexadiene-1,2-diol. Phenylpropanoate + Oxygen + NADH + H+ <=> cis-3-(Carboxy-ethyl)-3,5-cyclo-hexadiene-1,2-diol + NAD+ (R06782, EC 1.14.12.19). Catalysed by 3-phenylpropionate/trans-cinnamate dioxygenase ferredoxin component: Mmol_1123.
- Selenohomocysteine <=> L-Selenomethionine. Selenohomocysteine + 5-Methyltetrahydropteroyltri-L-glutamate <=> L-Selenomethionine + Tetrahydropteroyltri-L-glutamate (R09365, EC 2.1.1.13, 2.1.1.14). Catalysed by 5-methyltetrahydrofolate--homocysteine methyltransferase: Mmol_2286; 5-methyltetrahydropteroyltriglutamate--homocysteine methyltransferase: Mmol_0966.
- L-Selenomethionine <=> Selenomethionyl-tRNA(Met). ATP + L-Selenomethionine + tRNA(Met) <=> AMP + Diphosphate + Selenomethionyl-tRNA(Met) (R04773, EC 6.1.1.10). Catalysed by methionyl-tRNA synthetase: Mmol_1524.
- Guanosine 3'-phosphate <=> Guanosine. Guanosine 3'-phosphate + H2O <=> Guanosine + Orthophosphate (R02148, EC 3.1.3.6). Catalysed by 5'/3'-nucleotidase: Mmol_0739.
- Ethanol <=> Acetaldehyde. Ethanol + 2 Ferricytochrome c <=> 2 Ferrocytochrome c + Acetaldehyde + 2 H+ (R05198, EC 1.1.2.8). Catalysed by alcohol dehydrogenase (cytochrome c): Mmol_1214.
- Chloroacetaldehyde <=> 2-Chloroethanol. 2-Chloroethanol + 2 Ferricytochrome c <=> Chloroacetaldehyde + 2 Ferrocytochrome c + 2 H+ (R05285, EC 1.1.2.8). Catalysed by alcohol dehydrogenase (cytochrome c): Mmol_1214.
- cis-2-Chloro-4-carboxymethylenebut-2-en-1,4-olide <=> 2-Chloromaleylacetate. cis-2-Chloro-4-carboxymethylenebut-2-en-1,4-olide + H2O <=> 2-Chloromaleylacetate (R05511, EC 3.1.1.45). Catalysed by carboxymethylenebutenolidase: Mmol_2306.
- 4-Fluoromuconolactone <=> 2-Maleylacetate. 4-Fluoromuconolactone + H2O <=> 2-Maleylacetate + Hydrofluoric acid (R08121, EC 3.1.1.45). Catalysed by carboxymethylenebutenolidase: Mmol_2306.
- (S)-2-Aminobutanoate <=> 2-Oxobutanoate. (S)-2-Aminobutanoate + 2-Oxoglutarate <=> 2-Oxobutanoate + L-Glutamate (R10991, EC 2.6.1.42). Catalysed by branched-chain amino acid aminotransferase: Mmol_1879.
- (S)-2-Aminobutanoate <=> gamma-L-Glutamyl-L-2-aminobutyrate. ATP + L-Glutamate + (S)-2-Aminobutanoate <=> ADP + Orthophosphate + gamma-L-Glutamyl-L-2-aminobutyrate (R10993, EC 6.3.2.2). Catalysed by glutamate---cysteine ligase: Mmol_2263.
- gamma-L-Glutamyl-L-2-aminobutyrate <=> Ophthalmate. ATP + gamma-L-Glutamyl-L-2-aminobutyrate + Glycine <=> ADP + Orthophosphate + Ophthalmate (R10994, EC 6.3.2.3). Catalysed by glutathione synthase: Mmol_2264.
- H. pylori KDO2-lipid IVA <=> Stearoyl-KDO2-lipid IVA. Octadecanoyl-[acyl-carrier protein] + H. pylori KDO2-lipid IVA <=> Stearoyl-KDO2-lipid IVA + Acyl-carrier protein (R12193, EC 2.3.1.-). Catalysed by Kdo2-lipid IVA lauroyltransferase/acyltransferase: Mmol_1733.
- Acyl-[acyl-carrier protein] <=> Acyl phosphate. Acyl-[acyl-carrier protein] + Orthophosphate <=> Acyl phosphate + Acyl-carrier protein (R12240, EC 2.3.1.274). Catalysed by phosphate acyltransferase: Mmol_1146.
- Acyl-[acyl-carrier protein] + Malonyl-[acyl-carrier protein] <=> 3-Oxoacyl-[acyl-carrier protein] + CO2 + Acyl-carrier protein (R02768, EC 2.3.1.179, 2.3.1.41). Catalysed by 3-oxoacyl-[acyl-carrier-protein] synthase I: Mmol_1539; 3-oxoacyl-[acyl-carrier-protein] synthase II: Mmol_1141.

Other genes on the map:
- Mmol_0545: cytochrome c oxidase, cbb3-type, subunit I [K00404; EC 7.1.1.9]
- Mmol_0722: cytochrome c oxidase, cbb3-type, subunit I [K00404; EC 7.1.1.9]
- Mmol_0544: cytochrome c oxidase, cbb3-type, subunit II [K00405]
- Mmol_0721: cytochrome c oxidase, cbb3-type, subunit II [K00405]
- Mmol_0542: cytochrome c oxidase, cbb3-type, subunit III [K00406]
- Mmol_0719: cytochrome c oxidase, cbb3-type, subunit III [K00406]
- Mmol_0543: Cbb3-type cytochrome oxidase component [K00407]
- Mmol_0720: Cbb3-type cytochrome oxidase component [K00407]
- Mmol_0326: ubiquinol-cytochrome c reductase, iron-sulfur subunit [K00411; EC 7.1.1.8]
- Mmol_0327: Cytochrome b/b6 domain protein [K00412]
- Mmol_0328: cytochrome c1 [K00413]
- Mmol_2337: ATP synthase F0, A subunit [K02108]
- Mmol_2335: ATP synthase F0, B subunit [K02109]
- Mmol_2336: ATP synthase F0, C subunit [K02110]
- Mmol_2333: ATP synthase F1, alpha subunit [K02111; EC 7.1.2.2, 7.2.2.1]
- Mmol_2331: ATP synthase F1, beta subunit [K02112; EC 7.1.2.2, 7.2.2.1]
- Mmol_2334: ATP synthase F1, delta subunit [K02113]
- Mmol_2330: ATP synthase F1, epsilon subunit [K02114]
- Mmol_2332: ATP synthase F1, gamma subunit [K02115]
- Mmol_0552: cytochrome c oxidase assembly protein CtaG/Cox11 [K02258]
- Mmol_0553: cytochrome c oxidase, subunit I [K02274; EC 7.1.1.9]
- Mmol_0554: cytochrome c oxidase, subunit II [K02275; EC 7.1.1.9]
- Mmol_0551: Cytochrome-c oxidase [K02276; EC 7.1.1.9]
- Mmol_1053: conserved hypothetical protein [K02277; EC 7.1.1.9]
- Mmol_1736: lipopolysaccharide heptosyltransferase I [K02841; EC 2.4.99.23]
- Mmol_1719: lipopolysaccharide heptosyltransferase II [K02843; EC 2.4.99.24]
- Mmol_1735: glycosyl transferase group 1 [K02844; EC 2.4.1.-]
- Mmol_1734: lipopolysaccharide kinase [K02848; EC 2.7.1.235]
- Mmol_2010: Peptidoglycan glycosyltransferase [K03587; EC 3.4.16.4]
- Mmol_2135: monofunctional biosynthetic peptidoglycan transglycosylase [K03814; EC 2.4.99.28]
- Mmol_2044: FAD-dependent pyridine nucleotide-disulphide oxidoreductase [K03885; EC 1.6.5.9]
- Mmol_2152: penicillin-binding protein, 1A family [K05366; EC 2.4.99.28, 3.4.16.4]
- Mmol_2256: penicillin-binding protein 2 [K05515; EC 3.4.16.4]
- Mmol_2259: Beta-lactamase [K07258; EC 3.4.16.4]
- Mmol_0435: D-alanyl-D-alanine carboxypeptidase/D-alanyl-D-alanine-endopeptidase [K07259; EC 3.4.16.4, 3.4.21.-]
- Mmol_0398: cytochrome c class I [K08738]
- Mmol_1567: cytochrome c class I [K08738]
- Mmol_1769: cytochrome c class I [K08738]
- Mmol_2047: mxaJ protein [K16254]
- Mmol_2045: cytochrome c class I [K16255]
- Mmol_2046: cytochrome c class I [K16255]
- Mmol_1105: MxaA protein, putative [K16256]
- Mmol_1544: von Willebrand factor type A [K16257]
- Mmol_1103: conserved hypothetical protein [K16258]
- Mmol_1102: von Willebrand factor, type A [K16259]
- Mmol_1546: von Willebrand factor, type A [K16259]

Modules complete in this genome:
- Valine/isoleucine biosynthesis, pyruvate => valine / 2-oxobutanoate => isoleucine (M00019)
- Cysteine biosynthesis, serine => cysteine (M00021)
- Shikimate pathway, phosphoenolpyruvate + erythrose-4P => chorismate (M00022)
- Tryptophan biosynthesis, chorismate => tryptophan (M00023)
- Tetrahydrofolate biosynthesis, GTP => THF (M00126)
- Histidine biosynthesis, PRPP => histidine (M00026)
- Ornithine biosynthesis, glutamate => ornithine (M00028)
- De novo purine biosynthesis, PRPP + glutamine => IMP (M00048)
- Adenine ribonucleotide biosynthesis, IMP => ADP,ATP (M00049)
- Guanine ribonucleotide biosynthesis, IMP => GDP,GTP (M00050)
- Pyrimidine ribonucleotide biosynthesis, UMP => UDP/UTP,CDP/CTP (M00052)
- Cytochrome c oxidase, cbb3-type (M00156)
- Deoxyribonucleotide biosynthesis, ADP/GDP/CDP/UDP => dATP/dGTP/dCTP/dUTP (M00053)
- beta-Oxidation, acyl-CoA synthesis (M00086)
- CMP-KDO biosynthesis, ribulose-5P => CMP-KDO (M00063)
- ADP-LDmanHep biosynthesis, sedoheptulose-7P => ADP-LDmanHep (M00064)
- NADH:quinone oxidoreductase, prokaryotes (M00144)
- Succinate dehydrogenase, prokaryotes (M00149)
- Citrate cycle, first carbon oxidation, oxaloacetate => 2-oxoglutarate (M00010)
- Glycolysis, core module involving three-carbon compounds (M00002)
- Pentose phosphate pathway (Pentose phosphate cycle) (M00004)
- PRPP biosynthesis, ribose-5P => PRPP (M00005)
- Pentose phosphate pathway, oxidative phase, glucose-6P => ribulose-5P (M00006)
- NAD biosynthesis, aspartate => quinolinate => NAD (M00115)
- Glutathione biosynthesis, glutamate => glutathione (M00118)
- Pantothenate biosynthesis, valine/L-aspartate => pantothenate (M00119)
- Pentose phosphate pathway, non-oxidative phase, fructose-6P => ribose-5P (M00007)
- Entner-Doudoroff pathway, glucose-6P => glyceraldehyde-3P + pyruvate (M00008)
- Proline biosynthesis, glutamate => proline (M00015)
- Lysine biosynthesis, succinyl-DAP pathway, aspartate => lysine (M00016)
- Threonine biosynthesis, aspartate => homoserine => threonine (M00018)
- Coenzyme A biosynthesis, pantothenate => CoA (M00120)
- Heme biosynthesis, plants and bacteria, glutamate => heme (M00121)
- Cobalamin biosynthesis, cobyrinate a,c-diamide => cobalamin (M00122)
- Biotin biosynthesis, pimeloyl-ACP/CoA => biotin (M00123)
- Cytochrome bc1 complex respiratory unit (M00151)
- Cytochrome c oxidase, prokaryotes (M00155)
- UDP-Glc biosynthesis, Glc => UDP-Glc (M00549)
- Assimilatory nitrate reduction, nitrate => ammonia (M00531)
- Isoleucine biosynthesis, threonine => 2-oxobutanoate => isoleucine (M00570)
- Pimeloyl-ACP biosynthesis, BioC-BioH pathway, malonyl-ACP => pimeloyl-ACP (M00572)
- F-type ATPase, prokaryotes and chloroplasts (M00157)
- Pentose phosphate pathway, archaea, fructose-6P => ribose-5P (M00580)
- Leucine biosynthesis, 2-oxoisovalerate => 2-oxoisocaproate (M00432)
- Fatty acid biosynthesis, initiation (M00082)
- Fatty acid biosynthesis, elongation (M00083)
- Pyruvate oxidation, pyruvate => acetyl-CoA (M00307)
- Phosphatidylethanolamine (PE) biosynthesis, PA => PS => PE (M00093)
- Arginine biosynthesis, ornithine => arginine (M00844)
- Siroheme biosynthesis, glutamyl-tRNA => siroheme (M00846)
- dTDP-L-Rha biosynthesis, Glc-1P => dTDP-L-Rha (M00793)
- Glycogen biosynthesis, glucose-1P => glycogen/starch (M00854)
- Lipoic acid biosynthesis, plants and bacteria, octanoyl-ACP => dihydrolipoyl-E2/H (M00881)
- Molybdenum cofactor biosynthesis, GTP => molybdenum cofactor (M00880)
- Pyrimidine deoxyribonucleotide biosynthesis, UDP => dTTP (M00938)
- UDP-GlcNAc biosynthesis, prokaryotes, Fru-6P => UDP-GlcNAc (M00909)
- UDP-MurNAc biosynthesis, Fru-6P => UDP-MurNAc (M00995)
- PreQ1 biosynthesis, GTP => 7-Aminomethyl-7-deazaguanine (M00988)
- GDP-L-Col biosynthesis, GDP-Man => GDP-L-Col (M01017)
- UDP-MurNAc biosynthesis, anhMurNAc => UDP-MurNAc (M00996)
- Sulfide oxidation, sulfide => sulfur (M00985)
- Methylcitrate cycle (M00982)
- GDP-Man biosynthesis, Fru-6P => GDP-Man (M01000)

Related pathways:
- Glycolysis / Gluconeogenesis; Citrate cycle (TCA cycle); Pentose phosphate pathway; Pentose and glucuronate interconversions; Fructose and mannose metabolism; Galactose metabolism; Fatty acid biosynthesis; Fatty acid degradation; Mycolic acid biosynthesis; Ubiquinone and other terpenoid-quinone biosynthesis; Oxidative phosphorylation; Arginine biosynthesis; Purine metabolism; Pyrimidine metabolism; Alanine, aspartate and glutamate metabolism; Glycine, serine and threonine metabolism; Monobactam biosynthesis; Cysteine and methionine metabolism; Valine, leucine and isoleucine degradation; Valine, leucine and isoleucine biosynthesis; Lysine biosynthesis; Arginine and proline metabolism; Carbapenem biosynthesis; Histidine metabolism; Tyrosine metabolism; Phenylalanine metabolism; Chlorocyclohexane and chlorobenzene degradation; Benzoate degradation; Fluorobenzoate degradation; Tryptophan metabolism; Phenylalanine, tyrosine and tryptophan biosynthesis; Novobiocin biosynthesis; beta-Alanine metabolism; Phosphonate and phosphinate metabolism; Selenocompound metabolism; D-Amino acid metabolism; Glutathione metabolism; Starch and sucrose metabolism; Amino sugar and nucleotide sugar metabolism; Streptomycin biosynthesis; Polyketide sugar unit biosynthesis; Acarbose and validamycin biosynthesis; Lipopolysaccharide biosynthesis; O-Antigen nucleotide sugar biosynthesis; Exopolysaccharide biosynthesis; Peptidoglycan biosynthesis; Teichoic acid biosynthesis; Glycerolipid metabolism; Inositol phosphate metabolism; Glycerophospholipid metabolism; Pyruvate metabolism; Toluene degradation; Aminobenzoate degradation; Glyoxylate and dicarboxylate metabolism; Nitrotoluene degradation; Propanoate metabolism; Butanoate metabolism; C5-Branched dibasic acid metabolism; One carbon pool by folate; Methane metabolism; Carbon fixation by Calvin cycle; Other carbon fixation pathways; Thiamine metabolism; Riboflavin metabolism; Vitamin B6 metabolism; Nicotinate and nicotinamide metabolism; Pantothenate and CoA biosynthesis; Biotin metabolism; Lipoic acid metabolism; Folate biosynthesis; Porphyrin metabolism; Terpenoid backbone biosynthesis; Carotenoid biosynthesis; Nitrogen metabolism; Sulfur metabolism; Biosynthesis of various plant secondary metabolites
